One subsystem of SRR9220281.asm1 (Gibbons-Lab/2021_microbiome_course_data), a genome-scale metabolic model of an organism or community that the file does not name: 7 reactions and 3 genes.
The model file names no subsystems; reactions are grouped by the subsystem or pathway that their identifiers have in BiGG, VMH, KEGG or MetaCyc, so a group may be only a fragment of its pathway.

1. Hydroxymethylglutaryl-CoA lyase, EC 4.1.3.4
   Hydroxymethylglutaryl CoA → Acetoacetate + Acetyl-CoA  (cytosol)
   MetaNetX MNXR100662

2. MECDPDH4E
   2-C-methyl-D-erythritol 2,4-cyclodiphosphate + Reduced ferredoxin + H+ ⇌ Oxidized ferredoxin + 1-hydroxy-2-methyl-2-(E)-butenyl 4-diphosphate + H2O  (cytosol)
   Genes: k141_26_66

3. 1-hydroxy-2-methyl-2-(E)-butenyl 4-diphosphate reductase (dmpp), EC 1.17.1.2
   1-hydroxy-2-methyl-2-(E)-butenyl 4-diphosphate + H+ + NADPH → Dimethylallyl diphosphate + H2O + NADP+  (cytosol)
   Genes: k141_56_61
   MetaNetX MNXR97525

4. 1-hydroxy-2-methyl-2-(E)-butenyl 4-diphosphate reductase (ipdp), EC 1.17.1.2
   1-hydroxy-2-methyl-2-(E)-butenyl 4-diphosphate + H+ + NADPH → H2O + Isopentenyl diphosphate + NADP+  (cytosol)
   Genes: k141_56_61
   MetaNetX MNXR100810

5. Geranylgeranyltranstransferase, EC 2.5.1.81
   Geranylgeranyl diphosphate + Isopentenyl diphosphate → All trans Pentaprenyl diphosphate + Diphosphate  (cytosol)
   Genes: k141_15_87
   Rhea 25694, 25695; KEGG R07475; MetaNetX MNXR100137

6. Trans pentaprenyltranstransferase, EC 2.5.1.-
   Isopentenyl diphosphate + All trans Pentaprenyl diphosphate → All trans Hexaprenyl diphosphate + Diphosphate  (cytosol)
   Genes: k141_15_87
   Rhea 22632, 22633; KEGG R05613; MetaNetX MNXR103150

7. 2C-methyl-D-erythritol 2,4 cyclodiphosphate dehydratase
   2-C-methyl-D-erythritol 2,4-cyclodiphosphate + NADPH → 1-hydroxy-2-methyl-2-(E)-butenyl 4-diphosphate + H2O + NADP+  (cytosol)
   Genes: k141_26_66
   MetaNetX MNXR101451

Genes: k141_56_61, k141_15_87, k141_26_66

Subsystem: Terpenoid backbone biosynthesis